Pathway: Nucleotide metabolism - Methanotorris igneus
KEGG pathway mig01232
Organism: Methanotorris igneus (Prokaryotes > Archaea > Methanobacteriota > Methanotorris)
Projected from a reference pathway through KEGG orthologs, so not all of it need apply to this organism.
Only part of this genome's gene assignments is listed here.
Class: Pathway map

[Pyrimidine ribonucleotide biosynthesis, UMP => UDP/UTP,CDP/CTP (module M00052, complete in this genome)]
1) UMP <=> UDP. ATP + UMP <=> ADP + UDP (R00158, EC 2.7.4.22). Catalysed by uridylate kinase: Metig_1494.
2) UDP <=> UTP. ATP + UDP <=> ADP + UTP (R00156, EC 2.7.4.6). Catalysed by nucleoside-diphosphate kinase: Metig_1455.
3) UTP => CTP. ATP + UTP + Ammonia <=> ADP + Orthophosphate + CTP (R00571, EC 6.3.4.2). Catalysed by CTP synthase: Metig_0686. Alternatively: ATP + UTP + L-Glutamine + H2O <=> ADP + Orthophosphate + CTP + L-Glutamate (R00573, EC 6.3.4.2). Catalysed by CTP synthase: Metig_0686.
4) CTP <=> CDP. ATP + CDP <=> ADP + CTP (R00570, EC 2.7.4.6). Catalysed by nucleoside-diphosphate kinase: Metig_1455.

[Adenine ribonucleotide biosynthesis, IMP => ADP,ATP (module M00049, complete in this genome)]
1) IMP => N6-(1,2-Dicarboxyethyl)-AMP. Reaction R01135.
2) N6-(1,2-Dicarboxyethyl)-AMP => AMP. Reaction R01083.
3) AMP <=> ADP. ATP + AMP <=> 2 ADP (R00127, EC 2.7.4.3). Catalysed by adenylate kinase: Metig_0893.
4) ADP <=> ATP. ATP + NDP <=> ADP + Nucleoside triphosphate (R00331, EC 2.7.4.6). Catalysed by nucleoside-diphosphate kinase: Metig_1455.

[Pyrimidine deoxyribonucleotide biosynthesis, UDP => dTTP (module M00938, partly present)]
1) UDP <=> dUDP. Reaction R02018.
2) dUDP <=> dUTP. ATP + dUDP <=> ADP + dUTP (R02331, EC 2.7.4.6). Catalysed by nucleoside-diphosphate kinase: Metig_1455.
3) dUTP => dUMP. dUTP + H2O <=> dUMP + Diphosphate (R02100, EC 3.6.1.23). Catalysed by dUTP diphosphatase: Metig_0355.
4) dUMP => dTMP. dUMP + 5,10-Methylenetetrahydrofolate <=> Dihydrofolate + dTMP (R02101, EC 2.1.1.45). Catalysed by thymidylate synthase: Metig_0173.
5) dTMP => dTDP. ATP + dTMP <=> ADP + dTDP (R02094, EC 2.7.4.9). Catalysed by dTMP kinase: Metig_0419.
6) dTDP <=> dTTP. ATP + dTDP <=> ADP + dTTP (R02093, EC 2.7.4.6). Catalysed by nucleoside-diphosphate kinase: Metig_1455.

[Guanine ribonucleotide biosynthesis, IMP => GDP,GTP (module M00050, partly present)]
1) IMP => Xanthosine 5'-phosphate. IMP + NAD+ + H2O <=> Xanthosine 5'-phosphate + NADH + H+ (R01130, EC 1.1.1.205). Catalysed by IMP dehydrogenase: Metig_1011.
2) Xanthosine 5'-phosphate => GMP. ATP + Xanthosine 5'-phosphate + Ammonia <=> AMP + Diphosphate + GMP (R01230, EC 6.3.5.2). Catalysed by GMP synthase (glutamine-hydrolysing): Metig_0476. Alternatively: ATP + Xanthosine 5'-phosphate + L-Glutamine + H2O <=> AMP + Diphosphate + GMP + L-Glutamate (R01231, EC 6.3.5.2). Catalysed by GMP synthase (glutamine-hydrolysing): Metig_0476.
3) GMP <=> GDP. Reaction R00332.
4) GDP <=> GTP. ATP + GDP <=> ADP + GTP (R00330, EC 2.7.4.6). Catalysed by nucleoside-diphosphate kinase: Metig_1455.

[Deoxyribonucleotide biosynthesis, ADP/GDP/CDP/UDP => dATP/dGTP/dCTP/dUTP (module M00053, partly present)]
1) ADP => dADP. Reaction R02017.
2) dADP <=> dATP. ATP + dADP <=> ADP + dATP (R01137, EC 2.7.4.6). Catalysed by nucleoside-diphosphate kinase: Metig_1455.
3) New starting compound: GDP => dGDP. Reaction R02019.
4) dGDP <=> dGTP. ATP + dGDP <=> ADP + dGTP (R01857, EC 2.7.4.6). Catalysed by nucleoside-diphosphate kinase: Metig_1455.
5) New starting compound: CDP => dCDP. Reaction R02024.
6) dCDP <=> dCTP. ATP + dCDP <=> ADP + dCTP (R02326, EC 2.7.4.6). Catalysed by nucleoside-diphosphate kinase: Metig_1455.
7) New starting compound: UDP <=> dUDP. Reaction R02018.
8) dUDP <=> dUTP. Reaction R02331 (Metig_1455), as in step 2 of module M00938.

[Further reactions]
* IMP => Inosine. IMP + H2O <=> Inosine + Orthophosphate (R01126, EC 3.1.3.5). Catalysed by 5'/3'-nucleotidase: Metig_0723.
* AMP => Adenosine. AMP + H2O <=> Adenosine + Orthophosphate (R00183, EC 3.1.3.5). Catalysed by 5'/3'-nucleotidase: Metig_0723.
* GMP => Guanosine. GMP + H2O <=> Guanosine + Orthophosphate (R01227, EC 3.1.3.5). Catalysed by 5'/3'-nucleotidase: Metig_0723.
* AMP => Adenine. AMP + Orthophosphate <=> Adenine + D-Ribose 1,5-bisphosphate (R10836, EC 2.4.2.57). Catalysed by AMP phosphorylase: Metig_0832.
* dGMP => Deoxyguanosine. dGMP + H2O <=> Deoxyguanosine + Orthophosphate (R01968, EC 3.1.3.5). Catalysed by 5'/3'-nucleotidase: Metig_0723.
* UMP => Uridine. UMP + H2O <=> Uridine + Orthophosphate (R00963, EC 3.1.3.5). Catalysed by 5'/3'-nucleotidase: Metig_0723.
* UMP => Uracil. UMP + Orthophosphate <=> Uracil + D-Ribose 1,5-bisphosphate (R10838, EC 2.4.2.57). Catalysed by AMP phosphorylase: Metig_0832.
* CMP => Cytidine. CMP + H2O <=> Cytidine + Orthophosphate (R00511, EC 3.1.3.5). Catalysed by 5'/3'-nucleotidase: Metig_0723.
* Cytidine => CMP. ATP + Cytidine <=> ADP + CMP (R00513, EC 2.7.1.213). Catalysed by nucleoside kinase: Metig_0129.
* CMP <=> CDP. ATP + CMP <=> ADP + CDP (R00512, EC 2.7.4.25). Catalysed by CMP/dCMP kinase: Metig_0491.
* CMP => Cytosine. CMP + Orthophosphate <=> Cytosine + D-Ribose 1,5-bisphosphate (R10837, EC 2.4.2.57). Catalysed by AMP phosphorylase: Metig_0832.
* dUMP => dUDP. ATP + dUMP <=> ADP + dUDP (R02098, EC 2.7.4.9). Catalysed by dTMP kinase: Metig_0419.
* dUMP => Deoxyuridine. dUMP + H2O <=> Deoxyuridine + Orthophosphate (R02102, EC 3.1.3.5). Catalysed by 5'/3'-nucleotidase: Metig_0723.
* dCMP => Deoxycytidine. dCMP + H2O <=> Deoxycytidine + Orthophosphate (R01664, EC 3.1.3.5). Catalysed by 5'/3'-nucleotidase: Metig_0723.
* dCMP <=> dCDP. ATP + dCMP <=> ADP + dCDP (R01665, EC 2.7.4.25). Catalysed by CMP/dCMP kinase: Metig_0491.
* dCTP => dUMP. dCTP + 2 H2O <=> dUMP + Diphosphate + Ammonia (R07307, EC 3.5.4.30). Catalysed by dCTP deaminase (dUMP-forming): Metig_1531.
* dTMP => Thymidine. dTMP + H2O <=> Thymidine + Orthophosphate (R01569, EC 3.1.3.5). Catalysed by 5'/3'-nucleotidase: Metig_0723.
* Inosine <=> IMP. ATP + Inosine <=> ADP + IMP (R01131, EC 2.7.1.73). Catalysed by nucleoside kinase: Metig_0129.
* Xanthosine 5'-phosphate => Xanthosine. Xanthosine 5'-phosphate + H2O <=> Xanthosine + Orthophosphate (R02719, EC 3.1.3.5). Catalysed by 5'/3'-nucleotidase: Metig_0723.
* ATP => dATP. ATP + Formate <=> dATP + CO2 + H2O (R11634, EC 1.1.98.6). Catalysed by ribonucleoside-triphosphate reductase (formate): Metig_0924.
* GTP => dGTP. GTP + Formate <=> dGTP + CO2 + H2O (R11633, EC 1.1.98.6). Catalysed by ribonucleoside-triphosphate reductase (formate): Metig_0924.
* UTP => dUTP. UTP + Formate <=> dUTP + CO2 + H2O (R11635, EC 1.1.98.6). Catalysed by ribonucleoside-triphosphate reductase (formate): Metig_0924.
* CTP => dCTP. CTP + Formate <=> dCTP + CO2 + H2O (R11636, EC 1.1.98.6). Catalysed by ribonucleoside-triphosphate reductase (formate): Metig_0924.
* Guanosine <=> GMP. ATP + Guanosine <=> ADP + GMP (R01228, EC 2.7.1.73). Catalysed by nucleoside kinase: Metig_0129.
* dIDP <=> dITP. ATP + dIDP <=> ADP + dITP (R03530, EC 2.7.4.6). Catalysed by nucleoside-diphosphate kinase: Metig_1455.
* 2'-Deoxyinosine 5'-phosphate => Deoxyinosine. 2'-Deoxyinosine 5'-phosphate + H2O <=> Deoxyinosine + Orthophosphate (R12958, EC 3.1.3.5). Catalysed by 5'/3'-nucleotidase: Metig_0723.
* IDP <=> ITP. ATP + IDP <=> ADP + ITP (R00722, EC 2.7.4.6). Catalysed by nucleoside-diphosphate kinase: Metig_1455.
* dAMP <=> dADP. ATP + dAMP <=> ADP + dADP (R01547, EC 2.7.4.3). Catalysed by adenylate kinase: Metig_0893.
* dAMP => Deoxyadenosine. dAMP + H2O <=> Deoxyadenosine + Orthophosphate (R02088, EC 3.1.3.5). Catalysed by 5'/3'-nucleotidase: Metig_0723.

[Modules complete in this genome]
* Adenine ribonucleotide biosynthesis, IMP => ADP,ATP (M00049)
* Pyrimidine ribonucleotide biosynthesis, UMP => UDP/UTP,CDP/CTP (M00052)
